Gut microbiome atlas model msp_0096: Alanine, aspartate and glutamate metabolism
Organism: Bacteroides sp. CAG:443 (metagenomic species pangenome msp_0096)
19 reactions.
The model file names no subsystems; reactions are grouped by the subsystem or pathway that their identifiers have in BiGG, VMH, KEGG or MetaCyc, so a group may be only a fragment of its pathway.

1. 2-Oxoglutaramate amidohydrolase (rxn00200), EC 3.5.1.3
   H2O + 2-Oxoglutaramate → NH3 + 2-Oxoglutarate  (cytosol)

2. L-Glutamate:NADP+ oxidoreductase (transaminating) (rxn00085), EC 1.4.1.13
   NADPH + 2-Oxoglutarate + L-Glutamine + H+ → NADP + 2 L-Glutamate  (cytosol)

3. L-Glutamate:ammonia ligase (ADP-forming) (rxn00187), EC 6.3.1.2
   ATP + NH3 + L-Glutamate → ADP + Phosphate + L-Glutamine + H+  (cytosol)

4. L-Glutamine amidohydrolase (rxn00189), EC 3.5.1.2, 3.5.1.38, 6.3.5.5
   H2O + L-Glutamine → NH3 + L-Glutamate  (cytosol)

5. L-Alanine:2-oxoglutarate aminotransferase (rxn00191), EC 2.6.1.2
   2-Oxoglutarate + L-Alanine ⇌ Pyruvate + L-Glutamate  (cytosol)

6. L-Alanine:glyoxylate aminotransferase (rxn00272), EC 2.6.1.44
   L-Alanine + Glyoxalate ⇌ Pyruvate + Glycine  (cytosol)

7. L-Glutamate 1-carboxy-lyase (rxn00194), EC 4.1.1.15, 4.1.1.19
   L-Glutamate + H+ → CO2 + GABA  (cytosol)

8. 4-Aminobutanoate:2-oxoglutarate aminotransferase (rxn01204), EC 2.6.1.19
   2-Oxoglutarate + GABA ⇌ L-Glutamate + 4-Oxobutanoate  (cytosol)

9. L-Aspartate:2-oxoglutarate aminotransferase (rxn00260), EC 2.6.1.1
   2-Oxoglutarate + L-Aspartate ⇌ L-Glutamate + Oxaloacetate  (cytosol)

10. L-aspartate:L-glutamine amido-ligase (AMP-forming) (rxn00416), EC 6.3.5.4
   H2O + ATP + L-Aspartate + L-Glutamine → PPi + AMP + L-Glutamate + L-Asparagine  (cytosol)

11. L-Asparagine amidohydrolase (rxn00342), EC 3.5.1.1, 3.5.1.38
   H2O + L-Asparagine → NH3 + L-Aspartate  (cytosol)

12. L-Aspartic acid:oxygen oxidoreductase (deaminating) (rxn00262), EC 1.4.3.2, 1.4.3.16
   H2O + O2 + L-Aspartate → NH3 + H2O2 + Oxaloacetate  (cytosol)

13. L-Aspartate:ammonia ligase (AMP-forming) (rxn00340), EC 6.3.1.1
   ATP + NH3 + L-Aspartate → PPi + AMP + L-Asparagine  (cytosol)

14. L-Aspartate racemase (rxn00348), EC 5.1.1.13
   L-Aspartate ⇌ D-Aspartate  (cytosol)

15. L-Citrulline:L-aspartate ligase (AMP-forming) (rxn01434), EC 6.3.4.5
   ATP + L-Aspartate + Citrulline ⇌ PPi + AMP + L-Argininosuccinate  (cytosol)

16. N-(L-Argininosuccinate) arginie-lyase (rxn00802), EC 4.3.2.1
   L-Argininosuccinate → L-Arginine + Fumarate  (cytosol)

17. L-Glutamine:D-fructose-6-phosphate aminotransferase (hexose (rxn00555), EC 2.6.1.16
   L-Glutamine + D-fructose-6-phosphate → L-Glutamate + D-Glucosamine phosphate  (cytosol)

18. L-Glutamate:NADP+ oxidoreductase (deaminating) (rxn00184), EC 1.4.1.3, 1.4.1.4
   NADPH + NH3 + 2-Oxoglutarate + H+ → H2O + NADP + L-Glutamate  (cytosol)

19. 2-Oxosuccinamate amidohydrolase (rxn00254), EC 3.5.1.3
   H2O + 2-Oxosuccinamate → NH3 + Oxaloacetate  (cytosol)